One subsystem of AGORA2 Helicobacter pylori Hp M6, a genome-scale metabolic model of Helicobacter pylori Hp M6, version 2.01: 10 reactions and 10 genes.
Reactions are grouped by the subsystem they have in other AGORA2 strains.

- 5-Hydroxyisourate + Water <=> 5-Hydroxy-2-oxo-4-ureido-2,5-dihydro-1H-imidazole-5-carboxylate + proton in the cytoplasm. 5-Hydroxyisourate amidohydrolase, encoded by WP_000924905.1 or AYS15_RS04225 or AYS15_RS02780.
- Nebularine + hydrogenphosphate <=> Purine + alpha-D-Ribose 1-phosphate in the cytoplasm. Purine nucleoside:orthophosphate ribosyltransferase, encoded by WP_000187718.1 or WP_000725468.1.
- Guanosine + hydrogenphosphate <=> Guanine + alpha-D-Ribose 1-phosphate in the cytoplasm. Purine-Nucleoside Phosphorylase (Guanosine) (EC 2.4.2.1, 2.4.2.15), encoded by AYS15_RS06825 or WP_000187718.1 or WP_000725468.1 or WP_000405975.1.
- Deoxyguanosine + hydrogenphosphate <=> 2-Deoxy-D-ribose 1-phosphate + Guanine in the cytoplasm. Purine-Nucleoside Phosphorylase (Deoxyguanosine) (EC 2.4.2.1, 2.4.2.4), encoded by AYS15_RS06825 or WP_000725468.1 or WP_000187718.1.
- 2-deoxyadenosine + hydrogenphosphate <=> 2-Deoxy-D-ribose 1-phosphate + Adenine in the cytoplasm. Purine-Nucleoside Phosphorylase (Deoxyadenosine) (EC 2.4.2.1), encoded by AYS15_RS06825 or WP_000187718.1 or WP_000725468.1.
- Deoxyinosine + hydrogenphosphate <=> 2-Deoxy-D-ribose 1-phosphate + Hypoxanthine in the cytoplasm. Purine-Nucleoside Phosphorylase (Deoxyinosine) (EC 2.4.2.1, 2.4.2.4), encoded by AYS15_RS06825 or WP_000725468.1 or WP_000187718.1.
- Inosine + hydrogenphosphate <=> Hypoxanthine + alpha-D-Ribose 1-phosphate in the cytoplasm. Purine-Nucleoside Phosphorylase (Inosine) (EC 2.4.2.1, 2.4.2.15), encoded by AYS15_RS06825 or WP_000187718.1 or WP_000725468.1 or WP_000405975.1.
- 5-Ureido-4-imidazole carboxylate + Water + 2 proton <=> 4-Amino-5-imidazolecarboxylic acid + Carbon dioxide + Ammonium in the cytoplasm. 5-Ureido-4-imidazole carboxylate hydrolase, encoded by WP_000827194.1 or AYS15_RS01740.
- Water + Ureidoglycine <=> Ammonium + (-)-Ureidoglycolate in the cytoplasm. Ureidoglycine aminohydrolase (EC 3.5.3.26), encoded by AYS15_RS01740 or WP_000827194.1.
- Diphosphate + Xanthosine 5-phosphate <=> 5-Phospho-alpha-D-ribose 1-diphosphate + Xanthine in the cytoplasm. Xanthine phosphoribosyltransferase, reversible (EC 2.4.2.22, 2.4.2.8), encoded by AYS15_RS04990.

Subsystem: Purine catabolism